A KEGG organism pathway
Organism: Sphingobium sp. AntQ-1 (Prokaryotes > Bacteria > Alphaproteobacteria > Sphingobium)
Genes are placed on KEGG's reference pathway by orthology. The organism may not use every step.
Only part of this genome's gene assignments is listed here.

## Genes
- rpoA (sphantq_01599): DNA-directed RNA polymerase subunit alpha [K03040; EC 2.7.7.6]
- rpoB (sphantq_01182): DNA-directed RNA polymerase subunit beta [K03043; EC 2.7.7.6]
- rpoC (sphantq_01183): DNA-directed RNA polymerase subunit beta' [K03046; EC 2.7.7.6]
- rpoZ (sphantq_02459): DNA-directed RNA polymerase subunit omega [K03060; EC 2.7.7.6]

The pathway described above: RNA polymerase - Sphingobium sp. AntQ-1
KEGG pathway spag03020
Class: Genetic Information Processing > Transcription
